# Cardiolipin Biosynthesis CL(12:0/i-12:0/i-13:0/21:0) (SMP0192956, PW194648)

Organism: Homo sapiens
Category: Metabolite Pathway / Metabolic

## Description
Cardiolipin (CL) is an important component of the inner mitochondrial membrane where it constitutes about 20% of the total lipid composition. It is essential for the optimal function of numerous enzymes that are involved in mitochondrial energy metabolism (Wikipedia). Cardiolipin biosynthesis occurs mainly in the mitochondria, but there also exists an alternative synthesis route for CDP-diacylglycerol that takes place in the endoplasmic reticulum. This second route may supplement this pathway. All membrane-localized enzymes are coloured dark green in the image. First, dihydroxyacetone phosphate (or glycerone phosphate) from glycolysis is used by the cytosolic enzyme glycerol-3-phosphate dehydrogenase [NAD(+)] to synthesize sn-glycerol 3-phosphate. Second, the mitochondrial outer membrane enzyme glycerol-3-phosphate acyltransferase esterifies an acyl-group to the sn-1 position of sn-glycerol 3-phosphate to form 1-acyl-sn-glycerol 3-phosphate (lysophosphatidic acid or LPA). Third, the enzyme 1-acyl-sn-glycerol-3-phosphate acyltransferase converts LPA into phosphatidic acid (PA or 1,2-diacyl-sn-glycerol 3-phosphate) by esterifying an acyl-group to the sn-2 position of the glycerol backbone. PA is then transferred to the inner mitochondrial membrane to continue cardiolipin synthesis. Fourth, magnesium-dependent phosphatidate cytidylyltransferase catalyzes the conversion of PA into CDP-diacylglycerol. Fifth, CDP-diacylglycerol--glycerol-3-phosphate 3-phosphatidyltransferase synthesizes phosphatidylglycerophosphate (PGP). Sixth, phosphatidylglycerophosphatase and protein-tyrosine phosphatase dephosphorylates PGP to form phosphatidylglycerol (PG). Last, cardiolipin synthase catalyzes the synthesis of cardiolipin by transferring a phosphatidyl group from a second CDP-diacylglycerol to PG. It requires a divalent metal cation cofactor.

## Reactions among these elements
1. Dihydroxyacetone phosphate + NADH => Glycerol 3-phosphate + NAD; catalyst: Glycerol-3-phosphate dehydrogenase [NAD(+)], cytoplasmic (GPD1)
2. Lauroyl-CoA + Glycerol 3-phosphate => Coenzyme A + LysoPA(12:0/0:0); catalyst: Glycerol-3-phosphate acyltransferase (GPAM), glycerol-3-phosphate acyltransferase

## Proteins
Glycerol-3-phosphate dehydrogenase [NAD(+)], cytoplasmic (GPD1, P21695); 1-Acyl-sn-glycerol-3-phosphate acyltransferase epsilon (AGPAT5, Q9NUQ2); Phosphatidate cytidylyltransferase 2 (CDS2, O95674); CDP-diacylglycerol--glycerol-3-phosphate 3-phosphatidyltransferase, mitochondrial (PGS1, Q32NB8); Phosphatidylglycerophosphatase and protein-tyrosine phosphatase 1 (PTPMT1, Q8WUK0); Cardiolipin synthase (CRLS1, Q9UJA2); Glycerol-3-phosphate acyltransferase

## Genes in the diagram
GPAM

## Metabolites
Coenzyme A; Cytidine monophosphate; Cytidine triphosphate; Dihydroxyacetone phosphate; Glycerol 3-phosphate; Hydrogen Ion; Isododecanoyl-CoA; Lauroyl-CoA; LysoPA(12:0/0:0); NAD; NADH; PG(16:0/16:0); Phosphate; Pyrophosphate; Water

## References
PMID 16678169, PMID 21173190, PMID 22409430, PMID 16460752, PMID 24549054, PMID 7772607, PMID 14702039, PMID 17974005